maresin biosynthesis in an organism or community that the file does not name
Subsystem of C_acetobutylicum (DriesClose/Validation-PaRMMoSaHN), a genome-scale metabolic model of an organism or community that the file does not name. It holds 5 reactions and 1 gene.

reaction | equation | compartment | EC | gene rule | PMID
ethylene oxide hydrolase | H2O + Ethylene oxide => 1,2-Ethanediol | cytosol | 3.3.2.10 | BCPNCO_03850 | -
14,15-EET hydrolase | H2O + 14,15-EET <=> 14,15-DHET | cytosol | 3.3.2.10 | BCPNCO_03850 | -
11,12-EET hydrolase | H2O + 11,12-EET <=> 11,12-DHET | cytosol | 3.3.2.10 | BCPNCO_03850 | -
8,9-EET hydrolase | H2O + 8,9-EET <=> 8,9-DHET | cytosol | 3.3.2.10 | BCPNCO_03850 | -
5,6-EET hydrolase | H2O + 5,6-EET <=> 5,6-DHET | cytosol | 3.3.2.10 | BCPNCO_03850 | -